One subsystem of bsubtilis (hollowjellyfish0405/GEM-Analysis-gapseq-AlphaGEM-Zebrafish), a genome-scale metabolic model of an organism or community that the file does not name: 4 reactions and 1 gene.

reaction | equation | compartment | EC | gene rule | PMID
D-glucose-6-phosphate aldose-ketose-isomerase | D-glucose-6-phosphate ⇌ D-fructose-6-phosphate | cytosol | 5.3.1.9 | sp_P80860_P80860 | -
beta-D-Glucose 6-phosphate ketol-isomerase | beta-D-Glucose 6-phosphate ⇌ D-fructose-6-phosphate | cytosol | 5.3.1.9 | sp_P80860_P80860 | -
alpha-D-Glucose 6-phosphate ketol-isomerase | D-glucose-6-phosphate ⇌ beta-D-Glucose 6-phosphate | cytosol | 5.3.1.9 | sp_P80860_P80860 | -
alpha-D-Glucose 6-phosphate ketol-isomerase | 6-O-phosphonato-alpha-D-glucopyranose ⇌ 6-O-phosphonato-beta-D-fructofuranose | cytosol | 5.3.1.9 | sp_P80860_P80860 | -

Subsystem: sucrose biosynthesis III